Inorganic Ion Transport and Metabolism in Hymenobacter swuensis DY53
Subsystem of KBase model GCF_000576555.1, a genome-scale metabolic model of Hymenobacter swuensis DY53. It holds 5 reactions and 10 genes.
The model file names no subsystems; reactions are grouped by the subsystem or pathway that their identifiers have in BiGG, VMH, KEGG or MetaCyc, so a group may be only a fragment of its pathway.

1. Cadmium-translocating P-type ATPase, EC 3.6.3.3, 3.6.3.46, 3.A.3.-.-
   H2O [cytosol] + ATP [cytosol] + Cd2+ [cytosol] → ADP [cytosol] + Phosphate [cytosol] + H+ [cytosol] + Cd2+ [extracellular space]
   Genes: HSW_RS01600 and HSW_RS22640 and HSW_RS07555 and HSW_RS00575 and HSW_RS07550 and HSW_RS10775

2. iron (II) transport via ABC system
   H2O [cytosol] + ATP [cytosol] + Fe2+ [extracellular space] → ADP [cytosol] + Phosphate [cytosol] + H+ [cytosol] + Fe2+ [cytosol]
   Genes: HSW_RS03050

3. K(+)-importing ATPase, EC 3.6.3.10, 3.6.3.12, 7.2.2.d
   H2O [cytosol] + ATP [cytosol] + K+ [extracellular space] → ADP [cytosol] + Phosphate [cytosol] + H+ [cytosol] + K+ [cytosol]
   Genes: HSW_RS04465 or HSW_RS04460 or HSW_RS04470

4. ATP phosphohydrolase (ferric-ion-transporting), EC 3.6.3.30, 7.2.2.e
   H2O [cytosol] + ATP [cytosol] + fe3 [extracellular space] → ADP [cytosol] + Phosphate [cytosol] + H+ [cytosol] + fe3 [cytosol]

5. Mercury (Hg+2) ABC transporter
   H2O [cytosol] + ATP [cytosol] + Hg2+ [cytosol] → ADP [cytosol] + Phosphate [cytosol] + H+ [cytosol] + Hg2+ [extracellular space]
   Genes: HSW_RS01600 and HSW_RS22640 and HSW_RS07555 and HSW_RS00575 and HSW_RS07550 and HSW_RS10775